One subsystem of SRR9220399.asm1 (Gibbons-Lab/2021_microbiome_course_data), a genome-scale metabolic model of an organism or community that the file does not name: 18 reactions and 19 genes.
The model file names no subsystems; reactions are grouped by the subsystem or pathway that their identifiers have in BiGG, VMH, KEGG or MetaCyc, so a group may be only a fragment of its pathway.

- Acetyl-CoA + H2O + 2,3,4,5-Tetrahydrodipicolinate <=> N Acetyl L 2 amino 6 oxopimelate + CoA in the cytosol. Tetrahydrodipicolinate acetyltransferase (EC 2.3.1.-, 2.3.1.89), encoded by k141_69_39.
- N Acetyl L 2 amino 6 oxopimelate + L-Glutamate => N6 Acetyl LL 2 6 diaminopimelate + 2-Oxoglutarate in the cytosol. Acetyl L L diaminopimelate aminotransferase, encoded by k141_51_20.
- N6 Acetyl LL 2 6 diaminopimelate + H2O <=> LL-2,6-Diaminoheptanedioate + Acetate in the cytosol. N6 acetyl LL 2 6 diaminoheptanedioate amidohydrolase, encoded by k141_229_9.
- L-Glutamate + 3-(Imidazol-4-yl)-2-oxopropyl phosphate <=> 2-Oxoglutarate + L-Histidinol phosphate in the cytosol. Histidinol phosphate transaminase (EC 2.6.1.9), encoded by k141_170_10.
- 2-Oxoglutarate + L Ornithine => L-Glutamate 5-semialdehyde + L-Glutamate in the cytosol. Ornithine transaminase (EC 2.6.1.13), encoded by k141_115_5.
- Reduced glutathione + H2O <=> Cys Gly + L-Glutamate in the extracellular space. Gamma glutamyltransferase (EC 3.4.19.13), encoded by k141_256_37.
- 3-Hydroxy-2-methylpropanoate + NAD+ => 2-Methyl-3-oxopropanoate + H+ + NADH in the cytosol. 3 hydroxyisobutyrate dehydrogenase, encoded by k141_121_88 or k141_26_12.
- L-Glutamine + 5-[(5-phospho-1-deoxyribulos-1-ylamino)methylideneamino]-1-(5-phosphoribosyl)imidazole-4-carboxamide => 5-Amino-1-(5-Phospho-D-ribosyl)imidazole-4-carboxamide + D-erythro-1-(Imidazol-4-yl)glycerol 3-phosphate + L-Glutamate + H+ in the cytosol. Imidazole glycerol 3 phosphate synthase (EC 2.4.2.-, 4.1.3.-), encoded by k141_170_6 or (k141_170_6 and k141_170_8).
- D-erythro-1-(Imidazol-4-yl)glycerol 3-phosphate => H2O + 3-(Imidazol-4-yl)-2-oxopropyl phosphate in the cytosol. Imidazoleglycerol phosphate dehydratase (EC 4.2.1.19), encoded by k141_170_9.
- L Methionine S oxide + Reduced thioredoxin => H2O + L-Methionine + Oxidized thioredoxin in the cytosol. L methionine S oxide reductase  trdrd (EC 1.8.4.13, 1.8.4.14), encoded by k141_90_48.
- Hydrogen peroxide + L-Methionine => H2O + L methionine R oxide in the cytosol. L methionine R oxide  H2O2, encoded by k141_245_19.
- L methionine R oxide + Reduced thioredoxin => H2O + L-Methionine + Oxidized thioredoxin in the cytosol. L methionine R oxide reductase  trdrd, encoded by k141_245_19.
- CoA + S Methylmalonate semialdehyde + NAD+ => CO2 + NADH + Propanoyl-CoA in the cytosol. Methylmalonate semialdehyde dehydrogenase  acylating, encoded by k141_166_60.
- Carbamoyl phosphate + L Ornithine <=> L-Citrulline + H+ + Phosphate in the cytosol. Ornithine carbamoyltransferase (EC 2.1.3.3), encoded by k141_90_20 or k141_90_26.
- H2O + 1-(5-Phosphoribosyl)-AMP => 1-(5-Phosphoribosyl)-5-[(5-phosphoribosylamino)methylideneamino]imidazole-4-carboxamide in the cytosol. Phosphoribosyl AMP cyclohydrolase (EC 3.5.4.19), encoded by k141_170_5.
- Methanethiol + O-Succinyl-L-homoserine => H+ + L-Methionine + Succinate in the cytosol. O succinylhomoserine lyase  methanethiol (EC 4.2.99.9), encoded by k141_121_29.
- L-Cysteine + H2O => Hydrogen sulfide + Ammonium + Pyruvate in the cytosol. Tryptophanase  L cysteine (EC 4.4.1.1, 4.4.1.28, 4.4.1.8), encoded by k141_121_29.
- 2-keto-4-methylthiobutyrate + L-Aspartate => L-Methionine + Oxaloacetate in the cytosol. 2 keto 4 methylthiobutyrate transamination, encoded by k141_186_14.

Subsystem: Amino acids and related molecules